One subsystem of CLasIshi_M15 (cristalzucsd/Liberibacter), a genome-scale metabolic model of an organism or community that the file does not name: 27 reactions and 20 genes.

1. L-ascorbate transport via PEP:Pyr PTS (periplasm)
   Phosphoenolpyruvate + L-Ascorbate -> Pyruvate + L-ascorbate-6-phosphate  (unknownCompartment1)
   Genes: (VBICanLib130745_0057 and VBICanLib130745_0056 and VBICanLib130745_1063 and VBICanLib130745_1063) or VBICanLib130745_1125

2. Butanesulfonate transport via ABC system (periplasm)
   ATP + H2O + Butanesulfonate -> H+ + ADP + Phosphate + Butanesulfonate  (unknownCompartment1)
   Genes: VBICanLib130745_0653 and VBICanLib130745_0652 and VBICanLib130745_0244

3. D-carnitine transport via ABC system (periplasm)
   ATP + H2O + D-Carnitine -> H+ + ADP + Phosphate + D-Carnitine  (unknownCompartment1)
   Genes: VBICanLib130745_0243 and VBICanLib130745_0244

4. Crotonobetaine transport via ABC system (periplasm)
   ATP + H2O + Crotonobetaine -> H+ + ADP + Phosphate + Crotonobetaine  (unknownCompartment1)
   Genes: VBICanLib130745_0262

5. L-glutamine transport via ABC system (periplasm), EC 3.6.3.21
   ATP + H2O + L-Glutamine -> H+ + ADP + Phosphate + L-Glutamine  (unknownCompartment1)
   Genes: VBICanLib130745_0841

6. KDO(2)-lipid IV A transport via ABC system (periplasm)
   ATP + H2O + KDO(2)-lipid IV(A) -> H+ + ADP + Phosphate + KDO(2)-lipid IV(A)  (unknownCompartment1)
   Genes: VBICanLib130745_0850

7. D-Malate transport via proton symport (2 H) (periplasm)
   2 H+ (h_p_u) + D-Malate (mal__D_p_u) -> 2 H+ (h_c_u) + D-Malate (mal__D_c_u)  (unknownCompartment1)
   Genes: VBICanLib130745_1069

8. Orotate transport via proton symport (2 H) (periplasm)
   2 H+ (h_p_u) + Orotate (orot_p_u) -> 2 H+ (h_c_u) + Orotate (orot_c_u)  (unknownCompartment1)
   Genes: VBICanLib130745_0490

9. Phosphatidate transport via ABC system (n-C12:0, periplasm)
   ATP + H2O + 1,2-didodecanoyl-sn-glycerol 3-phosphate -> H+ + ADP + Phosphate + 1,2-didodecanoyl-sn-glycerol 3-phosphate  (unknownCompartment1)
   Genes: VBICanLib130745_0624

10. Phosphatidate transport via ABC system (n-C14:0, periplasm)
   ATP + H2O + 1,2-ditetradecanoyl-sn-glycerol 3-phosphate -> H+ + ADP + Phosphate + 1,2-ditetradecanoyl-sn-glycerol 3-phosphate  (unknownCompartment1)
   Genes: VBICanLib130745_0850

11. Phosphatidate transport via ABC system (n-C14:1, periplasm)
   ATP + H2O + 1,2-ditetradec-7-enoyl-sn-glycerol 3-phosphate -> H+ + ADP + Phosphate + 1,2-ditetradec-7-enoyl-sn-glycerol 3-phosphate  (unknownCompartment1)
   Genes: VBICanLib130745_0297

12. Phosphatidate transport via ABC system (n-C16:0, periplasm)
   ATP + H2O + 1,2-dihexadecanoyl-sn-glycerol 3-phosphate -> H+ + ADP + Phosphate + 1,2-dihexadecanoyl-sn-glycerol 3-phosphate  (unknownCompartment1)
   Genes: VBICanLib130745_0081

13. Phosphatidate transport via ABC system (n-C16:1, periplasm)
   ATP + H2O + 1,2-dihexadec-9-enoyl-sn-glycerol 3-phosphate -> H+ + ADP + Phosphate + 1,2-dihexadec-9-enoyl-sn-glycerol 3-phosphate  (unknownCompartment1)
   Genes: VBICanLib130745_0081

14. Phosphatidate transport via ABC system (n-C18:0, periplasm)
   ATP + H2O + 1,2-dioctadecanoyl-sn-glycerol 3-phosphate -> H+ + ADP + Phosphate + 1,2-dioctadecanoyl-sn-glycerol 3-phosphate  (unknownCompartment1)
   Genes: VBICanLib130745_0081

15. Phosphatidate transport via ABC system (n-C18:1, periplasm)
   ATP + H2O + 1,2-dioctadec-11-enoyl-sn-glycerol 3-phosphate -> H+ + ADP + Phosphate + 1,2-dioctadec-11-enoyl-sn-glycerol 3-phosphate  (unknownCompartment1)
   Genes: VBICanLib130745_0081

16. Phosphatidylethanolamine transport via ABC system (n-C14:0, periplasm)
   ATP + H2O + Phosphatidylethanolamine (ditetradecanoyl, n-C14:0) -> H+ + ADP + Phosphate + Phosphatidylethanolamine (ditetradecanoyl, n-C14:0)  (unknownCompartment1)
   Genes: VBICanLib130745_1051

17. Phosphatidylethanolamine transport via ABC system (n-C14:1, periplasm)
   ATP + H2O + Phosphatidylethanolamine (ditetradec-7-enoyl, n-C14:1) -> H+ + ADP + Phosphate + Phosphatidylethanolamine (ditetradec-7-enoyl, n-C14:1)  (unknownCompartment1)
   Genes: VBICanLib130745_0850

18. Phosphatidylglycerol transport via ABC system (n-C12:0, periplasm)
   ATP + H2O + Phosphatidylglycerol (didodecanoyl, n-C12:0) -> H+ + ADP + Phosphate + Phosphatidylglycerol (didodecanoyl, n-C12:0)  (unknownCompartment1)
   Genes: VBICanLib130745_0081

19. Phosphatidylglycerol transport via ABC system (n-C14:0, periplasm)
   ATP + H2O + Phosphatidylglycerol (ditetradecanoyl, n-C14:0) -> H+ + ADP + Phosphate + Phosphatidylglycerol (ditetradecanoyl, n-C14:0)  (unknownCompartment1)
   Genes: VBICanLib130745_0081

20. Phosphatidylglycerol transport via ABC system (n-C14:1, periplasm)
   ATP + H2O + Phosphatidylglycerol (ditetradec-7-enoyl, n-C14:1) -> H+ + ADP + Phosphate + Phosphatidylglycerol (ditetradec-7-enoyl, n-C14:1)  (unknownCompartment1)
   Genes: VBICanLib130745_0081

21. Phosphatidylglycerol transport via ABC system (n-C16:0, periplasm)
   ATP + H2O + Phosphatidylglycerol (dihexadecanoyl, n-C16:0) -> H+ + ADP + Phosphate + Phosphatidylglycerol (dihexadecanoyl, n-C16:0)  (unknownCompartment1)
   Genes: VBICanLib130745_0081

22. Phosphatidylglycerol transport via ABC system (n-C16:1, periplasm)
   ATP + H2O + Phosphatidylglycerol (dihexadec-9-enoyl, n-C16:1) -> H+ + ADP + Phosphate + Phosphatidylglycerol (dihexadec-9-enoyl, n-C16:1)  (unknownCompartment1)
   Genes: VBICanLib130745_0081

23. Phosphatidylglycerol transport via ABC system (n-C18:0, periplasm)
   ATP + H2O + Phosphatidylglycerol (dioctadecanoyl, n-C18:0) -> H+ + ADP + Phosphate + Phosphatidylglycerol (dioctadecanoyl, n-C18:0)  (unknownCompartment1)
   Genes: VBICanLib130745_0081

24. Phosphatidylglycerol transport via ABC system (n-C18:1, periplasm)
   ATP + H2O + Phosphatidylglycerol (dioctadec-11-enoyl, n-C18:1) -> H+ + ADP + Phosphate + Phosphatidylglycerol (dioctadec-11-enoyl, n-C18:1)  (unknownCompartment1)
   Genes: VBICanLib130745_0081

25. Phosphatidylglycerophosphate transport via ABC system (n-C14:0, periplasm)
   ATP + H2O + Phosphatidylglycerophosphate (ditetradecanoyl, n-C14:0) -> H+ + ADP + Phosphate + Phosphatidylglycerophosphate (ditetradecanoyl, n-C14:0)  (unknownCompartment1)
   Genes: VBICanLib130745_0081

26. Phosphatidylglycerophosphate transport via ABC system (n-C14:1, periplasm)
   ATP + H2O + Phosphatidylglycerophosphate (ditetradec-7-enoyl, n-C14:1) -> H+ + ADP + Phosphate + Phosphatidylglycerophosphate (ditetradec-7-enoyl, n-C14:1)  (unknownCompartment1)
   Genes: VBICanLib130745_0709

27. Thiamine transport via ABC system (periplasm)
   ATP + H2O + Thiamin -> H+ + ADP + Phosphate + Thiamin  (unknownCompartment1)
   Genes: VBICanLib130745_0998 and VBICanLib130745_0999

Subsystem: Transport, Inner Membrane